Citrate cycle (TCA cycle) in an organism or community that the file does not name
Subsystem of Photobacterium_sp_A22_bc66_testmultiplegenomes (TheMEMOLab/SalmonMicrobialGenomeAtlas_SMGA), a genome-scale metabolic model of an organism or community that the file does not name. It holds 11 reactions and 12 genes.
The model file names no subsystems; reactions are grouped by the subsystem or pathway that their identifiers have in BiGG, VMH, KEGG or MetaCyc, so a group may be only a fragment of its pathway.

1. S malate NAD plus oxidoreductase, EC 1.1.1.299, 1.1.1.37
   NAD+ + L-Malate ⇌ H+ + NADH + Oxaloacetate  (cytosol)
   Genes: Photobacterium_sp._A22_bc66__testmultiplegenomes.RAST.CDS.53

2. acetyl CoA oxaloacetate C acetyltransferase thioester hydrolysing, EC 2.3.3.1, 2.3.3.16, 2.3.3.3
   H2O + Acetyl-CoA + Oxaloacetate → H+ + CoA + Citrate  (cytosol)
   Genes: Photobacterium_sp._A22_bc66__testmultiplegenomes.RAST.CDS.2987

3. citrate hydro lyase cis aconitate forming, EC 4.2.1.3, 4.2.1.4
   Citrate ⇌ H2O + Cis-Aconitate  (cytosol)
   Genes: Photobacterium_sp._A22_bc66__testmultiplegenomes.RAST.CDS.812 or Photobacterium_sp._A22_bc66__testmultiplegenomes.RAST.CDS.811

4. isocitrate hydro lyase cis aconitate forming, EC 4.2.1.3
   Isocitrate ⇌ H2O + Cis-Aconitate  (cytosol)
   Genes: Photobacterium_sp._A22_bc66__testmultiplegenomes.RAST.CDS.812 or Photobacterium_sp._A22_bc66__testmultiplegenomes.RAST.CDS.811

5. Succinate CoA ligase ADP forming, EC 6.2.1.5
   ATP + CoA + Succinate ⇌ ADP + Phosphate + Succinyl-CoA  (cytosol)
   Genes: Photobacterium_sp._A22_bc66__testmultiplegenomes.RAST.CDS.2979 and Photobacterium_sp._A22_bc66__testmultiplegenomes.RAST.CDS.2980

6. succinyl CoA enzyme N6 dihydrolipoyllysine S succinyltransferase, EC 2.3.1.61
   Succinyl-CoA + Dihydrolipoamide ⇌ CoA + S-Succinyldihydrolipoamide  (cytosol)
   Genes: Photobacterium_sp._A22_bc66__testmultiplegenomes.RAST.CDS.2981

7. R03316, EC 1.2.4.2
   3-Carboxy-1-hydroxypropyl-ThPP + Lipoamide ⇌ Thiamine diphosphate + S-Succinyldihydrolipoamide  (cytosol)
   Genes: Photobacterium_sp._A22_bc66__testmultiplegenomes.RAST.CDS.2982

8. R00621, EC 1.2.4.2
   H+ + Thiamine diphosphate + 2-Oxoglutarate → CO2 + 3-Carboxy-1-hydroxypropyl-ThPP  (cytosol)
   Genes: Photobacterium_sp._A22_bc66__testmultiplegenomes.RAST.CDS.2982

9. S malate hydro lyase fumarate forming, EC 4.2.1.2
   L-Malate ⇌ H2O + Fumarate  (cytosol)
   Genes: Photobacterium_sp._A22_bc66__testmultiplegenomes.RAST.CDS.5083 or (Photobacterium_sp._A22_bc66__testmultiplegenomes.RAST.CDS.1555 or Photobacterium_sp._A22_bc66__testmultiplegenomes.RAST.CDS.5159)

10. Isocitrate NADP plus oxidoreductase, EC 1.1.1.42
   NADP+ + Isocitrate ⇌ H+ + NADPH + Oxalatosuccinate(3-)  (cytosol)
   Genes: Photobacterium_sp._A22_bc66__testmultiplegenomes.RAST.CDS.2877

11. oxalosuccinate carboxy lyase 2 oxoglutarate forming, EC 1.1.1.42, 4.1.1.-
   H+ + Oxalatosuccinate(3-) → CO2 + 2-Oxoglutarate  (cytosol)
   Genes: Photobacterium_sp._A22_bc66__testmultiplegenomes.RAST.CDS.2877